One subsystem of KBase model GCF_000732925.1, a genome-scale metabolic model of Amycolatopsis japonica: 16 reactions and 38 genes.
The model file names no subsystems; reactions are grouped by the subsystem or pathway that their identifiers have in BiGG, VMH, KEGG or MetaCyc, so a group may be only a fragment of its pathway.

1. 5-Amino-2-oxopentanoate:2-oxoglutarate aminotransferase, EC 2.6.1.9
   2-Oxoglutarate + L-histidinol-phosphate <=> L-Glutamate + imidazole acetol-phosphate  (cytosol)
   Genes: hisC [AJAP_RS01510] and AJAP_RS11000
   KEGG R03243

2. N-Formyl-L-glutamate amidohydrolase, EC 3.5.1.68
   H2O + N-Formyl-L-glutamate <=> L-Glutamate + Formate  (cytosol)
   Genes: AJAP_RS38400 or AJAP_RS32785
   KEGG R00525

3. 1-(5-phospho-D-ribosyl)-ATP:diphosphate phospho-alpha-D-ribosyl-transferase, EC 2.4.2.17
   ATP + PRPP => PPi + H+ + Phosphoribosyl-ATP  (cytosol)
   Genes: hisG [AJAP_RS19875]
   KEGG R01071

4. Phosphoribosyl-ATP pyrophosphohydrolase, EC 3.6.1.31
   H2O + Phosphoribosyl-ATP => PPi + 2 H+ + Phosphoribosyl-AMP  (cytosol)
   Genes: AJAP_RS19880 and hisI [AJAP_RS11140]
   KEGG R04035

5. 1-(5-phospho-D-ribosyl)-AMP 1,6-hydrolase, EC 3.5.4.19
   H2O + Phosphoribosyl-AMP <=> phosphoribosylformiminoaicar-phosphate  (cytosol)
   Genes: AJAP_RS19880 and hisI [AJAP_RS11140]
   KEGG R04037

6. N-(5'-Phospho-D-ribosylformimino)-5-amino-1- (5''-phospho-D-ribosyl)-4-imidazolecarboxamide ketol-isomerase, EC 5.3.1.16
   H+ + phosphoribosylformiminoaicar-phosphate <=> phosphoribulosylformimino-AICAR-phosphate  (cytosol)
   Genes: priA [AJAP_RS11080]
   KEGG R04640

7. Imidazole-glycerol-3-phosphate synthase, EC 2.4.2.-, 4.1.3.-, 4.3.2.10
   L-Glutamine + phosphoribulosylformimino-AICAR-phosphate => L-Glutamate + 2 H+ + D-erythro-imidazol-glycerol-phosphate + AICAR  (cytosol)
   Genes: hisH [AJAP_RS11075] and hisF [AJAP_RS11130]
   KEGG R04558

8. D-erythro-1-(Imidazol-4-yl)glycerol 3-phosphate hydro-lyase, EC 4.2.1.19
   D-erythro-imidazol-glycerol-phosphate => H2O + imidazole acetol-phosphate  (cytosol)
   Genes: hisB [AJAP_RS11005]
   KEGG R03457

9. L-Histidinol-phosphate phosphohydrolase, EC 3.1.3.15
   H2O + L-histidinol-phosphate => Phosphate + L-Histidinol  (cytosol)
   Genes: hisN [AJAP_RS34270] or AJAP_RS23190
   KEGG R03013

10. L-Histidinol:NAD+ oxidoreductase, EC 1.1.1.23
   NAD + L-Histidinol <=> NADH + H+ + L-Histidinal  (cytosol)
   Genes: hisD [AJAP_RS10995]
   KEGG R03012

11. L-Histidinal:NAD+ oxidoreductase, EC 1.1.1.23
   H2O + NAD + L-Histidinal => NADH + 2 H+ + L-Histidine  (cytosol)
   Genes: hisD [AJAP_RS10995]
   KEGG R01163

12. L-histidine ammonia-lyase (urocanate-forming), EC 4.3.1.3
   L-Histidine => NH3 + Urocanate  (cytosol)
   Genes: hutH [AJAP_RS32795] and AJAP_RS26360 and cmdF [AJAP_RS22335]
   KEGG R01168

13. 4,5-Dihydro-4-oxo-5-imidazolepropanoate hydro-lyase, EC 4.2.1.49
   H+ + 4-Imidazolone-5-propanoate <=> H2O + Urocanate  (cytosol)
   Genes: hutU [AJAP_RS32790]
   KEGG R02914

14. 4-imidazolone-5-propanoate amidohydrolase, EC 3.5.2.7
   H2O + H+ + 4-Imidazolone-5-propanoate => N-Formimino-L-glutamate  (cytosol)
   Genes: hutI [AJAP_RS32775]
   KEGG R02288

15. N-Formimino-L-glutamate iminohydrolase, EC 3.5.3.13
   H2O + N-Formimino-L-glutamate <=> NH3 + N-Formyl-L-glutamate  (cytosol)
   Genes: AJAP_RS32780
   KEGG R02286

16. Imidazole acetaldehyde:NAD+ oxidoreductase, EC 1.2.1.3
   H2O + NAD + Imidazole acetaldehyde => NADH + 2 H+ + 4-Imidazoleacetate  (cytosol)
   Genes: AJAP_RS40100 and AJAP_RS02970 and AJAP_RS18175 and AJAP_RS28575 and AJAP_RS35340 and AJAP_RS00330 and AJAP_RS21030 and AJAP_RS23180 and AJAP_RS34675 and AJAP_RS22155 and AJAP_RS18025 and AJAP_RS34680 and AJAP_RS28200 and AJAP_RS18380 and AJAP_RS26300 and AJAP_RS28115 and AJAP_RS33170 and exaC [AJAP_RS03790]
   KEGG R04065

Genes: hisC, AJAP_RS11000, hutH, AJAP_RS26360, cmdF, AJAP_RS32780, hisG, hisN, AJAP_RS23190, hisD, AJAP_RS38400, AJAP_RS32785, AJAP_RS19880, hisI, priA, hutI, hisH, hisF, AJAP_RS40100, AJAP_RS02970, AJAP_RS18175, AJAP_RS28575, AJAP_RS35340, AJAP_RS00330, AJAP_RS21030, AJAP_RS23180, AJAP_RS34675, AJAP_RS22155, AJAP_RS18025, AJAP_RS34680, AJAP_RS28200, AJAP_RS18380, AJAP_RS26300, AJAP_RS28115, AJAP_RS33170, exaC, hutU, hisB

Subsystem: Histidine metabolism